Path2Models BMID000000140531: Biotin metabolism
Organism: Escherichia coli O127:H6 (strain E2348/69 / EPEC)
18 reactions and 17 genes.
The model assigns no subsystems; reactions are grouped by the KEGG pathway of their KEGG reaction, so a group may be only a fragment of its pathway. Arrows are two-way because the pipeline did not curate directions.

1. Biotinyl-5'-AMP:apo-[carboxylase] ligase (AMP-forming) (MNXR48741_i), EC 6.3.4.10, 6.3.4.11, 6.3.4.15, 6.3.4.9
   H(+) + AMP + Holo-[carboxylase] <-> biotinyl-5'-AMP + Apo-[carboxylase]  (intracellular)
   Genes: E2348C_4285

2. biotin:CoA ligase (AMP-forming) (MNXR934_i), EC 6.2.1.11, 6.3.4.10, 6.3.4.11, 6.3.4.15, 6.3.4.9
   H(+) + ATP + biotin <-> diphosphate(3-) + biotinyl-5'-AMP  (intracellular)
   Genes: E2348C_4285

3. 6-Carboxyhyxanoate:CoA ligase (AMP-forming) (MNXR1141_i), EC 6.2.1.14
   diphosphate(3-) + AMP + pimeloyl-CoA(5-) <-> CoA + pimelate(2-) + ATP  (intracellular)
   Genes: MetaCyc_GJAO_758_MONOMER

4. 7,8-Diaminononanoate:carbon-dioxide cyclo-ligase (MNXR1455_i), EC 6.3.3.3
   3 H(+) + dethiobiotin(1-) + ADP + phosphate <-> 7,8-diaminononanoate cation + CO(2) + ATP  (intracellular)
   Genes: E2348C_0730 or E2348C_1677 or MetaCyc_GJAO_760_MONOMER

5. 6-Carboxyhexanoyl-CoA:L-alanine C-carboxyhexanoyltransferase (decarboxylating) (MNXR733_i), EC 2.3.1.47
   H(+) + L-alanine zwitterion + pimeloyl-CoA(5-) <-> 8-amino-7-oxononanoic acid zwitterion + CoA + CO(2)  (intracellular)
   Genes: E2348C_0728 or E2348C_3265 or MetaCyc_GJAO_758_MONOMER

6. S-Adenosyl-L-methionine:8-amino-7-oxononanoate aminotransferase (MNXR700_i), EC 2.6.1.62
   8-amino-7-oxononanoic acid zwitterion + S-adenosyl-L-methionine <-> 7,8-diaminononanoate cation + S-adenosyl-4-methylthio-2-oxobutanoate  (intracellular)
   Genes: E2348C_0726 or MetaCyc_GJAO_756_MONOMER

7. RXN-11484.c (MNXR61376_i), EC 2.3.1.47
   8-amino-7-oxononanoic acid zwitterion + CO(2) + holo-[acyl-carrier protein] <-> Pimelyl-[acyl-carrier protein] + L-alanine zwitterion  (intracellular)
   Genes: E2348C_0728 or E2348C_3265

8. pimelyl-[acyl-carrier protein] methyl ester hydrolase (MNXR9407_i), EC 3.1.1.85
   Pimelyl-[acyl-carrier protein] + methanol <-> Pimelyl-[acyl-carrier protein] methyl ester + H2O  (intracellular)
   Genes: E2348C_3657

9. pimelyl-[acyl-carrier protein]-methyl-ester:NADP+ oxidoreductase (MNXR61374_i), EC 1.3.1.10
   H(+) + NADPH + Enoylpimeloyl-[acp] methyl ester <-> Pimelyl-[acyl-carrier protein] methyl ester + NADP(+)  (intracellular)
   Genes: E2348C_1482

10. 3-hydroxyglutaryl-[acp]-methyl-ester:NADP+ oxidoreductase (MNXR61368_i), EC 1.1.1.100
   H(+) + NADPH + 3-Ketoglutaryl-[acp] methyl ester <-> NADP(+) + 3-Hydroxyglutaryl-[acp] methyl ester  (intracellular)
   Genes: E2348C_1185

11. 3-hydroxyglutaryl-[acp]-methyl-ester hydro-lyase (MNXR61369_i), EC 4.2.1.59
   H2O + Enoylglutaryl-[acp] methyl ester <-> 3-Hydroxyglutaryl-[acp] methyl ester  (intracellular)
   Genes: E2348C_0185

12. glutaryl-[acp]-methyl-ester:NADP+ oxidoreductase (MNXR61370_i), EC 1.3.1.10
   H(+) + NADPH + Enoylglutaryl-[acp] methyl ester <-> NADP(+) + Glutaryl-[acp] methyl ester  (intracellular)
   Genes: E2348C_1482

13. glutaryl-[acp]-methyl-ester:malonyl-[acyl-carrier protein] C-acyltransferase (decarboxylating) (MNXR61371_i), EC 2.3.1.179, 2.3.1.41
   CO(2) + holo-[acyl-carrier protein] + 3-Ketopimeloyl-[acp] methyl ester <-> carboxyacetyl-[acyl-carrier protein] + Glutaryl-[acp] methyl ester  (intracellular)
   Genes: E2348C_2463 or E2348C_1187

14. S-adenosyl-L-methionine:malonyl-CoA O-methyltransferase (MNXR61181_i), EC 2.1.1.197
   H(+) + S-adenosyl-L-homocysteine + Malonyl-[acp] methyl ester <-> S-adenosyl-L-methionine + carboxyacetyl-[acyl-carrier protein]  (intracellular)
   Genes: E2348C_0729

15. dethiobiotin:sulfur sulfurtransferase (MNXR59220_i), EC 2.8.1.6
   2 H(+) + dethiobiotin(1-) + 2 S-adenosyl-L-methionine + 2 e(-) + a sulfur acceptor <-> biotin + 2 5'-deoxyadenosine + 2 L-methionine zwitterion  (intracellular)
   Genes: E2348C_0727

16. malonyl-[acyl-carrier protein]-methyl-ester:malonyl-[acyl-carrier protein] C-acyltransferase (MNXR61367_i), EC 2.3.1.179, 2.3.1.41
   CO(2) + holo-[acyl-carrier protein] + 3-Ketoglutaryl-[acp] methyl ester <-> carboxyacetyl-[acyl-carrier protein] + Malonyl-[acp] methyl ester  (intracellular)
   Genes: E2348C_2463 or E2348C_1187

17. 3-hydroxypimeloyl-[acp]-methyl-ester:NADP+ oxidoreductase (MNXR61372_i), EC 1.1.1.100
   H(+) + NADPH + 3-Ketopimeloyl-[acp] methyl ester <-> NADP(+) + 3-Hydroxypimeloyl-[acp] methyl ester  (intracellular)
   Genes: E2348C_1185

18. 3-hydroxypimeloyl-[acp]-methyl-ester hydro-lyase (MNXR61373_i), EC 4.2.1.59
   H2O + Enoylpimeloyl-[acp] methyl ester <-> 3-Hydroxypimeloyl-[acp] methyl ester  (intracellular)
   Genes: E2348C_0185